A KEGG organism pathway
Organism: Panacibacter ginsenosidivorans (Prokaryotes > Bacteria > Bacteroidota > Panacibacter)
Projected from a reference pathway through KEGG orthologs, so not all of it need apply to this organism.

Reactions
* 2-Hydroxy-6-ketononatrienedioate => 2-Hydroxy-2,4-pentadienoate. 2-Hydroxy-6-ketononatrienedioate + H2O <=> 2-Hydroxy-2,4-pentadienoate + Fumarate (R06789, EC 3.7.1.14). Catalysed by 2-hydroxy-6-oxonona-2,4-dienedioate hydrolase: FRZ67_15340.
* 2-Oxo-2,3-dihydrofuran-5-acetate => 3-Oxoadipate. 2-Oxo-2,3-dihydrofuran-5-acetate + H2O <=> 3-Oxoadipate (R02991, EC 3.1.1.24). Catalysed by 3-oxoadipate enol-lactonase: pcaD (FRZ67_05895).
* Succinate + 2-Hydroxy-2,4-pentadienoate => 2-Hydroxy-6-oxonona-2,4-diene-1,9-dioate. 2-Hydroxy-2,4-pentadienoate + Succinate <=> 2-Hydroxy-6-oxonona-2,4-diene-1,9-dioate + H2O (R02603, EC 3.7.1.14). Catalysed by 2-hydroxy-6-oxonona-2,4-dienedioate hydrolase: FRZ67_15340.
* 3,4-Dihydroxybenzoate => 3-Carboxy-cis,cis-muconate. 3,4-Dihydroxybenzoate + Oxygen <=> 3-Carboxy-cis,cis-muconate (R01631, EC 1.13.11.3). Catalysed by protocatechuate 3,4-dioxygenase, alpha subunit: pcaG (FRZ67_05910); protocatechuate 3,4-dioxygenase, beta subunit: pcaH (FRZ67_05905).
* 3-Carboxy-cis,cis-muconate => 2-Carboxy-2,5-dihydro-5-oxofuran-2-acetate. 2-Carboxy-2,5-dihydro-5-oxofuran-2-acetate <=> 3-Carboxy-cis,cis-muconate (R03307, EC 5.5.1.2). Catalysed by 3-carboxy-cis,cis-muconate cycloisomerase: pcaB (FRZ67_05930).
* 2-Carboxy-2,5-dihydro-5-oxofuran-2-acetate => 2-Oxo-2,3-dihydrofuran-5-acetate. 2-Carboxy-2,5-dihydro-5-oxofuran-2-acetate <=> 2-Oxo-2,3-dihydrofuran-5-acetate + CO2 (R03470, EC 4.1.1.44). Catalysed by 4-carboxymuconolactone decarboxylase: pcaC (FRZ67_05900).
* 4-Hydroxybenzoate => 3,4-Dihydroxybenzoate. 4-Hydroxybenzoate + Oxygen + NADPH + H+ <=> 3,4-Dihydroxybenzoate + NADP+ + H2O (R01298, EC 1.14.13.2). Catalysed by p-hydroxybenzoate 3-monooxygenase: FRZ67_05890.
* Phenol => 4-Hydroxybenzoate. 4-Hydroxybenzoate <=> Phenol + CO2 (R01238, EC 4.1.1.61). Catalysed by flavin prenyltransferase: FRZ67_13565.
* epsilon-Caprolactone => 6-Hydroxyhexanoic acid. epsilon-Caprolactone + H2O <=> 6-Hydroxyhexanoic acid (R03751, EC 3.1.1.17). Catalysed by gluconolactonase: FRZ67_04800, FRZ67_04870, FRZ67_17075.
* 1-Hydroxymethylnaphthalene => 1-Naphthaldehyde. 1-Hydroxymethylnaphthalene + NAD+ <=> 1-Naphthaldehyde + NADH + H+ (R06917, EC 1.1.1.1). Catalysed by alcohol dehydrogenase, propanol-preferring: FRZ67_00095.
* (2-Naphthyl)methanol => 2-Naphthaldehyde. (2-Naphthyl)methanol + NAD+ <=> 2-Naphthaldehyde + NADH + H+ (R06927, EC 1.1.1.1). Catalysed by alcohol dehydrogenase, propanol-preferring: FRZ67_00095.

The pathway described above: Degradation of aromatic compounds - Panacibacter ginsenosidivorans
KEGG pathway pgin01220
Class: Pathway map

Microorganisms are known to be capable of degrading diverse chemical substances including man-made chemicals in the environment that are mostly aromatic compounds. This diagram illustrates combination patterns of reaction modules for biodegradation of aromatic compounds, consisting of three main types of ring dihydroxylation modules, followed by meta- or ortho-cleavage modules, together with an optional preprocessing module for converting methyl group to carboxyl group on the aromatic ring.
